One subsystem of . (ModelSEED/MicrobiomeNotebooks), a genome-scale metabolic model of Bacteroides sp. D2: 19 reactions and 18 genes.
The model file names no subsystems; reactions are grouped by the subsystem or pathway that their identifiers have in BiGG, VMH, KEGG or MetaCyc, so a group may be only a fragment of its pathway.

1. ATP:shikimate 3-phosphotransferase, EC 2.7.1.71
   ATP + Shikimate => ADP + H+ + 3-phosphoshikimate  (cytosol)
   Genes: KJGNCK_03540

2. Phosphoenolpyruvate:3-phosphoshikimate 5-O-(1-carboxyvinyl)-transferase, EC 2.5.1.19
   Phosphoenolpyruvate + 3-phosphoshikimate <=> Phosphate + 5-O--1-Carboxyvinyl-3-phosphoshikimate  (cytosol)
   Genes: KJGNCK_00215

3. 5-O-(1-Carboxyvinyl)-3-phosphoshikimate phosphate-lyase (chorismate-forming), EC 4.2.3.5
   5-O--1-Carboxyvinyl-3-phosphoshikimate => Phosphate + Chorismate  (cytosol)
   Genes: KJGNCK_26565

4. Chorismate pyruvate-lyase (amino-accepting), EC 4.1.3.27
   L-Glutamine + Chorismate => Pyruvate + L-Glutamate + H+ + Anthranilate  (cytosol)
   Genes: KJGNCK_22050 and KJGNCK_22055

5. N-(5-Phospho-D-ribosyl)anthranilate:pyrophosphate phosphoribosyl-transferase, EC 2.4.2.18
   Anthranilate + PRPP => PPi + H+ + N-5-phosphoribosyl-anthranilate  (cytosol)
   Genes: KJGNCK_22060

6. N-(5-Phospho-beta-D-ribosyl)anthranilate ketol-isomerase, EC 5.3.1.24
   N-5-phosphoribosyl-anthranilate <=> 1-(2-carboxyphenylamino)-1-deoxyribulose 5-phosphate  (cytosol)
   Genes: KJGNCK_22070

7. 1-(2-Carboxyphenylamino)-1-deoxy-D-ribulose-5-phosphate carboxy-lyase(cyclizing), EC 4.1.1.48
   H+ + 1-(2-carboxyphenylamino)-1-deoxyribulose 5-phosphate => H2O + CO2 + Indoleglycerol phosphate  (cytosol)
   Genes: KJGNCK_22065

8. (1S,2R)-1-C-(indol-3-yl)glycerol 3-phosphate D-glyceraldehyde-3-phosphate-lyase, EC 4.1.2.8, 4.2.1.20
   Indoleglycerol phosphate <=> Glyceraldehyde3-phosphate + indol  (cytosol)
   Genes: KJGNCK_22045 and KJGNCK_22075

9. L-serine hydro-lyase (adding indole; L-tryptophan-forming), EC 4.2.1.122, 4.2.1.20
   L-Serine + indol => H2O + L-Tryptophan  (cytosol)
   Genes: KJGNCK_22045 and KJGNCK_22075

10. Chorismate pyruvatemutase, EC 5.4.99.5
   Chorismate => Prephenate  (cytosol)
   Genes: KJGNCK_10030 or KJGNCK_10020

11. Prephenate:NAD+ oxidoreductase(decarboxylating), EC 1.3.1.12
   NAD + Prephenate => NADH + CO2 + p-hydroxyphenylpyruvate  (cytosol)
   Genes: KJGNCK_10015 or KJGNCK_00215

12. Prephenate:NADP+ oxidoreductase(decarboxylating), EC 1.3.1.13
   NADP + Prephenate => NADPH + CO2 + p-hydroxyphenylpyruvate  (cytosol)
   Genes: KJGNCK_10015

13. prephenate hydro-lyase (decarboxylating; phenylpyruvate-forming), EC 4.2.1.51, 4.2.1.91
   H+ + Prephenate => H2O + CO2 + Phenylpyruvate  (cytosol)
   Genes: KJGNCK_10030 or KJGNCK_10020

14. L-arogenate:2-oxoglutarate aminotransferase, EC 2.6.1.57, 2.6.1.78
   Oxaloacetate + Pretyrosine <=> L-Aspartate + Prephenate  (cytosol)
   Genes: KJGNCK_10025 or KJGNCK_03695

15. chorismate pyruvate-lyase (amino-accepting; anthranilate-forming), EC 4.1.3.27
   NH3 + Chorismate => H2O + Pyruvate + H+ + Anthranilate  (cytosol)
   Genes: KJGNCK_22050 and KJGNCK_22055

16. Shikimate:NADP+ 3-oxidoreductase, EC 1.1.1.25, 1.1.1.282
   NADP + Shikimate <=> NADPH + H+ + 3-Dehydroshikimate  (cytosol)
   Genes: KJGNCK_11490 or KJGNCK_11490

17. Phosphoenolpyruvate:D-erythrose-4-phosphate C-(1-carboxyvinyl)transferase (phosphate hydrolysing, 2-carboxy-2-oxoethyl-forming), EC 2.5.1.54, 4.1.2.15
   H2O + Phosphoenolpyruvate + D-Erythrose4-phosphate => Phosphate + DAHP  (cytosol)
   Genes: KJGNCK_10020

18. 2-Dehydro-3-deoxy-D-arabino-heptonate 7-phosphate phosphate-lyase (cyclyzing), EC 4.2.3.4
   DAHP => Phosphate + 5-Dehydroquinate  (cytosol)
   Genes: KJGNCK_10325

19. 3-Dehydroquinate hydro-lyase, EC 4.2.1.10
   5-Dehydroquinate => H2O + 3-Dehydroshikimate  (cytosol)
   Genes: KJGNCK_06610

Subsystem: Phenylalanine, tyrosine and tryptophan biosynthesis